AGORA2 Salmonella enterica subsp enterica serovar Montevideo str ATCC BAA710: Exchange/demand reaction
Organism: Salmonella enterica subsp enterica serovar Montevideo str ATCC BAA710
532 reactions and 102 genes.

1. Demand for ATP, Cytosolic
   ATP + H2O → ADP + H+ + phosphate  (cytosol)

2. DNA replication
   → DNA replication  (cytosol)
   Genes: SEEM710_RS30745 and unknown gene and SEEM710_RS38090 and SEEM710_RS27695 and SEEM710_RS41925 and unknown gene and SEEM710_RS33825 and SEEM710_RS34345 and SEEM710_RS35690 and unknown gene and SEEM710_RS30905 and unknown gene and SEEM710_RS38985 and SEEM710_RS33820 and SEEM710_RS35045 and unknown genes and SEEM710_RS25295 and unknown gene and SEEM710_RS30715 and SEEM710_RS33810 and SEEM710_RS24080 and SEEM710_RS26950

3. Protein biosynthesis
   → Protein biosynthesis  (cytosol)
   Genes: SEEM710_RS42595 and SEEM710_RS32010 and unknown gene and SEEM710_RS42600 and SEEM710_RS32020 and SEEM710_RS41845 and SEEM710_RS32040 and SEEM710_RS0122720 and SEEM710_RS30035 and SEEM710_RS31345 and SEEM710_RS32035 and SEEM710_RS35270 and SEEM710_RS32025 and SEEM710_RS38995 and SEEM710_RS33020 and SEEM710_RS31945 and SEEM710_RS38525 and SEEM710_RS0122295 and SEEM710_RS42580 and SEEM710_RS29050 and SEEM710_RS27630 and SEEM710_RS33025 and unknown gene and SEEM710_RS31975 and SEEM710_RS31550 and SEEM710_RS36390 and SEEM710_RS36695 and SEEM710_RS31930 and SEEM710_RS32015 and SEEM710_RS32000 and (SEEM710_RS0122355 or SEEM710_RS38015) and unknown gene and SEEM710_RS36395 and SEEM710_RS31955 and SEEM710_RS31875 and SEEM710_RS35265 and SEEM710_RS31340 and SEEM710_RS35275 and SEEM710_RS28690 and SEEM710_RS32030 and SEEM710_RS31980 and SEEM710_RS33355 and SEEM710_RS41025 and SEEM710_RS26480 and SEEM710_RS40100 and SEEM710_RS31965 and SEEM710_RS42585 and SEEM710_RS31970 and SEEM710_RS43150 and SEEM710_RS31995 and SEEM710_RS28205 and SEEM710_RS32045 and SEEM710_RS25025 and SEEM710_RS31245 and SEEM710_RS28705 and SEEM710_RS30900 and SEEM710_RS31990 and SEEM710_RS31910 and unknown gene and SEEM710_RS36385 and SEEM710_RS31545 and SEEM710_RS32080 and SEEM710_RS33360 and SEEM710_RS32005 and SEEM710_RS38260 and SEEM710_RS31920 and SEEM710_RS31960 and (SEEM710_RS32250 or SEEM710_RS36805) and SEEM710_RS32075 and (SEEM710_RS38020 or SEEM710_RS31935) and SEEM710_RS31950 and SEEM710_RS42590 and SEEM710_RS31985 and SEEM710_RS24985 and SEEM710_RS31925 and SEEM710_RS25320 and SEEM710_RS41200

4. RNA transcription
   → RNA transcription  (cytosol)
   Genes: SEEM710_RS28490 and unknown gene and SEEM710_RS31265 and SEEM710_RS30875 and SEEM710_RS28695 and SEEM710_RS35285 and SEEM710_RS35280 and SEEM710_RS33830 and SEEM710_RS27450 and unknown gene and SEEM710_RS31915 and unknown gene and SEEM710_RS30910

Boundary reactions, cytosol, leaves the system: 4-Hydroxy-benzyl alcohol; 5-deoxyribose; 5-Methylthio-D-ribose; S-Adenosyl-4-methylthio-2-oxobutanoate; Hydroquinone; Sodium; Biotin; 5-Deoxyadenosine; [ThiS protein].

Boundary reactions, cytosol, both ways: 4,5-dihydroxy-2,3-pentanedione; Produced biomass; 5,6-Dimethylbenzimidazole; Sulfur; Thiocarboxy-[ThiS protein].

Boundary reactions, extracellular space, both ways: (S)-propane-1,2-diol; 1,5-Diaminopentane; 1-hydroxy S-ibuprofen; 1-hydroxy S-ibuprofen-glucuronide; 1-OH-midazolam-glucuronide; 1-OH-midazolam; 2-Dehydro-3-deoxy-D-gluconate; 2-Demethylmenaquinone 8; 2-hydroxy-atorvastatin-acid / ortho-hydroxy-atorvastatin acid; 2-hydroxy-atorvastatin-acyl-glucuronide; 2-hydroxy-atorvastatin-lactone / ortho-hydroxy-atorvastatin lactone; 2-hydroxy-atorvastatin-lactone-glucuronide; 2-hydroxy-S-ibuprofen; 2-hydroxy S-ibuprofen-glucuronide; 2-Hydroxycarbamazepine; 2-Hydroxy Carbamazepine Glucuronide; 2-Hydroxymetronidazole; 2-Hydroxymetronidazole Glucuronide; (3,4-dihydroxyphenyl)acetate; L-dopa; 3-hydroxy S-ibuprofen; 3-hydroxy S-ibuprofen-glucuronide; 3-Hydroxyphenylacetate; 3-methoxy-acetaminophen; 3-Hydroxycarbamazepine; 3-Hydroxy Carbamazepine Glucuronide; 3-Hydroxydesloratadine; 3-Hydroxydesloratadine Glucuronide; 3-Hydroxy N-Desethylamiodarone (3-Hydroxy_MDEA) (M8); 3-Hydroxy N-Desethylamiodarone Glucuronide (3-Hydroxy_MDEA_Glc) (M15); 3-Hydroxymorphinan; 3-Hydroxymorphinan O-Glucuronide; 4-Aminobutanoate; 4-Dehydroxytempol; 4-Dehydroxytempol 1-O-Glucuronide; 4-OH-midazolam-glucuronide; 4-Hydroxydiclofenac; 4-Hydroxydiclofenac Glucuronide; 4-Hydroxybenzyl Ketoprofen; 4-Hydroxybenzyl Ketoprofen Glucuronide; 4-Hydroxy Levamisole (M1); 4-Hydroxy Levamisole Glucuronide; 4-Hydroxymethamphetamine; 4-Hydroxymethamphetamine Glucuronide; 4-Hydroxypropanolol; 4-Hydroxypropranolol Glucuronide; 4-Hydroxytriazolam; 4-Hydroxy Triazolam Glucuronide; 4-Hydroxyvoriconazole; 4-Hydroxyvoriconazole Glucuronide; 4-OH-midazolam; 5-Aminosalicylic Acid (Mesalamine); 5-Fluorouracil; 5-Hydroxy-Sulfapyridine; 5-Hydroxy-Sulfapyridine-O-Glucuronide; 5-hydroxy-fluvastatin; 5-hydroxy-fluvastatin-glucuronide; 6-beta-OH-gliclazide; 6-beta-OH-gliclazide-glucuronide; 6-hydroxy-fluvastatin; 6-hydroxy-fluvastatin-glucuronide; 7-beta-OH-gliclazide; 7-beta-OH-gliclazide-glucuronide; 7-hydroxy-Efavirenz; 7-hydroxy-Efavirenz Glucuronide; 8,14-Dihydroxyefavirenz; 8,14-Dihydroxyefavirenz Glucuronide; 8-hydroxy-Efavirenz; 8-hydroxy-Efavirenz Glucuronide; N-Hydroxylated Phenacetin; N-Hydroxylated Phenacetin Glucuronide; R-6-Hydroxywarfarin; R-6-Hydroxywarfarin Glucuronate; R-7-Hydroxywarfarin; R-7-Hydroxy Warfarin Glucuronate; R-8-Hydroxywarfarin; R-8-Hydroxywarfarin Glucuronate; S-4-Hydroxywarfarin; S-4-Hydroxywarfarin Glucuronate; S-6-Hydroxywarfarin; S-6-Hydroxywarfarin Glucuronate; Acetate; N-Acetyl-5-Aminosalicylic Acid; Acetyl 4-Aminobenzoylglycine; Acetyl 4-Aminobenzoylglycine Glucuronide; Acetaldehyde; N-acetyl-D-glucosamine; N-Acetylisoniazid; acetaminophen/ paracetamol; Acetaminophen Glucuronide; Acetaminophen glucuronide; N-acetylneuraminate; Adenine; Adenosine; Adenosylcobalamin; 2-Oxoglutarate; D-alanine; L-alanine; L-alanyl-L-aspartate; L-alanyl-L-glutamine; L-alanyl-L-glutamate; L-alanylglycine; L-alanyl-L-histidine; L-alanyl-L-leucine; L-alanyl-L-threonine; 4-Hydroxyalprazolam; 4-Hydroxyalprazolam Glucuronide; Alpha-Hydroxyalprazolam; Alpha-Hydroxyalprazolam Glucuronide; Desmethylalfentanil (AM14); Desmethylalfentanil Glucuronide (AM14 Glucuronide); AM1c (cyclosporine); AM1c-glucuronide (cyclosporine); N-(4-Hydroxyphenyl)Propanamide (AM5); N-(4-Hydroxyphenyl)Propanamide Glucuronide (AM5 Glucuronide); Desmethylnoralfentanil (AM6); Desmethylnoralfentanil Glucuronide (AM6 Glucuronide); Amiodarone; Carboxylamiodarone (M12); Carboxylamiodarone Glucuronide (M19); Amiodarone Glucuronide (M16); 4-Aminobenzoylglycine; 4-Aminobenzoylglycine Glucuronide; Oxidation Product Of M3 M6; Amantadine M6 Glucuronide; L-arabinose; Arbutin; L-arginine; L-aspartate; atorvastatin-acid; atorvastatin-acyl-glucuronide / G2; atorvastatin-ether-glucuronide -G1; atorvastatin-lactone; atorvastatin-lactone-ether-glucuronide / G3; (R)-3-hydroxybutyrate; (Bis-(P-Hydroxyphenyl)-Pyridyl-2-Methane; Bis-(P-Hydroxy-Phenyl)-Pyridyl-2-Methane Glucuronide; BILR 355; BILR M10; BILR M12; BILR M14; BILR M15; BILR M16; BILR M7; Bosentan; Bosentan Glucuronide; benzoate; Benzoic Acid Glucuronide; Benzamide; calcium(2+).

Boundary reactions, extracellular space, both ways: S-carboxy ibuprofen; S-carboxy ibuprofen glucuronide; Cob(I)alamin; Cob(II)alamin; Carbamazepine; Carbamazepine Glucuronide; Cadmium; CD6168; CD6168 Glucuronide; L-cysteinylglycine; Chloramphenicol; Chloramphenicol 3-Glucuronide; Citrate; Chloride; Celecoxib; Carboxycelecoxib; Carboxycelecoxib Glucuronide; Celecoxib Glucuronide; Clopidogrel Carboxylic Acid; Clopidogrel Acyl-Beta-D-Glucuronide; Carbon dioxide; Co2+; L-Carnitine; cerivastatin-M1; cerivastatin-M23; cytosine; crotonobetaine; Cu2+; cerivastatin-M1-glucuronide; cerivastatin-M23-glucuronide; L-cysteine; Cytidine; Deaminated Amiodarone (M5); Deaminated Amiodarone Glucuronide (M14); 2-deoxyadenosine; Diclofenac; Diclofenac Acyl Glucuronide; Deoxycytidine; Di-N-Desethylamiodarone (DDEA); Di-N-Desethylamiodarone Glucuronide Conjugate (DDEA_Glc); Desmethylastemizole; Desmethylastemozole Glucuronide; Gemcitabine; 2,2-Difluorodeoxyuridine; Deoxyguanosine; 5,6-Dihydro-5-fluorouracil; Digoxin; Digoxin 16-Glucuronide; Deoxyinosine; Deleobuvir; Deleobuvir Glucuronide; Dimethyl sulfide; Dimethyl sulfoxide; 5-O-Desmethyl Donepezil; 6-O-Desmethyldonepezil; Donepezil Metabolite M11; Donepezil Metabolite M12; Donepezil Metabolite M13; Donepezil Metabolite M14; Donepezil Metabolite M9; Etravarine Dihydroxylated (M4, M5, M6); Etravarine Dihydroxylated Glucuronide; Dihydroxyvoriconazole; Dihydroxyvoriconazole Glucuronide; Dopamine; 2-deoxy-D-ribose; Deoxyuridine; Dextrorphan; Dextrorphan O-Glucuronide; Efavirenz; Efavirenz Glucuronide; Eltrombopag; Eltrombopag Glucuronide (M2); Eltrombopag M3 (Glucuronide Conjugate); Eltrombopag M4 (Glucuronide Conjugate); Estradiol c; 17beta-estradiol 3-glucosiduronic acid; Estriol c; 16-Glucuronide-estriol; Estrone cytosol; estrone 3-glucosiduronic acid; Ethanolamine; Ethanol; Ezetimibe; Ezetimibe Glucuronide; 5-Fluorocytosine; Fe2+; Fe3+; Ferrichrome; Formate; D-Fructose; L-Fucose 1-phosphate; L-fucose; Fumarate; fluvastatin; fluvstatin-glucuronide; des-isopropyl-dihydro-fluvastatin-tetranor; des-isopropyl-dihydro-fluvastatin-tetranor-glucuronide; D-Glucose 6-phosphate; D-Galactose; D-Galactarate; galactitol; D-Galacturonate; D-Glucosamine; gamma-butyrobetaine; glycolaldehyde; glucuronide-conjugate of 3-methoxy-acetaminophen; D-glucose; D-gluconate; D-glucarate(2-); D-glucuronate; L-glutamine; Galantamine; Galantamine Glucuronide; L-glutamate; Glycine; Glycyl-L-asparagine; Glycyl-L-aspartate; glycine betaine; Glycerol; Glycerol 3-phosphate; Gly-Cys; Glycyl-L-glutamine; Glycyl-L-glutamate; Glycylleucine; Glycyl-L-methionine; Glycylphenylalanine; Glycylproline; Glycyl-L-tyrosine; Gemfibrozil; Gemfibrozil 1-O-Beta-Glucuronide; Gemfibrozil M1 (4-Ring Hydroxylated Metabolite); Gemfibrozil M2 (Benzyl Alcohol Metabolite); Gemfibrozil M3 (Benzoic Acid Metabolite); M3 Glucuronide; M2 Glucuronide; M1 Glucuronide; Guanosine; glucuronide-thiomethyl-acetaminophen conjugate; proton; Water; Hydrogen sulfide; Hexadecanoate (n-C16:0); Hg2+; L-histidine; Hesperetin; Hesperetin 3,7-Diglucuronide; Hesperetin 3-O-Glucuronide (Aglycone Of Hesperidin); Hesperetin 3-O-Sulfate; Hesperetin 3-O-Glucuronide 7-Sulfate.

Boundary reactions, extracellular space, both ways: Hesperetin 7-O-Glucuronide (Aglycone Of Hesperidin); Hesperetin 7-O-Sulfate; Hesperetin 7-O-Glucuronide 3-Sulfate; Hypoxanthine; ibuprofen-S; ibuprofen acyl glucuronide; L-Idonate; L-isoleucine; Indomethacin; Indomethacin Glucuronide; Inosine; Indinavir; Indanyl Glucuronide M1; Isoniazid; Isosorbide 5-Mononitrate; Isosorbide 5-Mononitrate 2-Beta-D-Glucuronide; potassium; Ketoprofen (2-(3-Benzoylphenyl)Propionic Acid); Ketoprofen Glucuronide; D-lactate; L-lactate; L-leucine; Losartan-E3174/ losartan-M6; Losartan; Losartan-N1-glucuronide; Losartan-M4 (glucuronide derivative); Losartan-N2-glucuronide / Losartan-M7; L-lysine; L-malate; Maltose; Maltohexaose; maltotriose; D-Mannose; D-Mannose 6-phosphate; mannotriose (beta-1,4); Midazolam; Midazolam Glucuronide; Midazolam-Glucuronide; Melibiose; methanol; D-Methionine; L-methionine; L-methionyl-L-alanine; L-methionine-R-sulfoxide; L-Methionine Sulfoxide; magnesium; Misonidazole; Misonidazole Glucuronide; Mn2+; D-Mannitol; Menaquinone 8; Morphine; Morphine 3-Glucuronide; Morphine 6-Glucuronide; Metronidazole; Metronidazole Beta-D-Glucuronide; Sodium; Ammonium; nickel; NMN; Nitrite; Nitrate; Nisoldipine (M5); Nisoldipine (M5) Glucuronide; Norverapamil; Norverapamil Glucuronide; O2; Oxaloacetate; octadecanoate (n-C18:0); O-Desmethylepigalantamine; O-Desmethylepigalantamine Glucuronide; O-Desmethylgalantamine; O-Desmethylgalantamine Glucuronide; Etravarine Monohydroxylated (M1, M2, M3); Etravarine Monohydroxylated Glucuronide (M7); P-Hydroxyphenobarbital; Phenobarbital O-Glucuronide; Ornithine; oxalate(2-); Lead; p-Cresol; L-phenylalanine; Protoheme; p-hydroxyphenylpropionic acid; 3-(3-Hydroxyphenyl)Propionate Glucuronide; Phenacetin Glucuronide; hydrogenphosphate; Pimelate; (R)-Pantothenate; Propionate; Diphosphate; Phenylpropanoate; L-proline; Probenecid; Probenecid Acyl Beta-D-Glucuronide; Prontosil; Prontosil Glucuronide; Propranolol; Propranolol Glucuronide; Paroxetine Mi; Paroxetine Mii; Paroxetine Mii Glucuronide; Paroxetine Mi Glucuronide; Putrescine; pitavastatin; pitavastatin-glucuronide; pravastatin; pravastatin glucuronide; Pyruvate; Ubiquinone-8; R406; Lactam N-Glucuronide Of R406; R529; Glucuronide R529; Regorafenib; regorafenib-N-ß-glucuronide; Repaglinide; Repaglinide Acyl-Beta-D-Glucuronide; D-ribose; L-Rhamnose; SKF 104557 (N-Despropyl Ropinirole); SKF 104557 Carbamyl Glucuronide; SKF 96990; SKF 96990 Glucuronide; Hydroxy Ropinirole; SKF 89124 Glucuronide; rosuvastatin; rosuvastatin-glucuronide; Salicin; Sb-611855 (Intermediate Of M3); Sb_Y (Intermediate Of M4); D-glucitol; SCH 488128; SCH 57871; SCH 57871 Glucuronide; selenate; selenite; D-serine; L-serine; Nw 1689 (N-Dealkylated Safinamide); Nw 1689 Acyl Glucuronide; Sulfathiazole; Sulfathiazole Glucuronide; Siroheme; simvastatin-acyl-glucuronide; 2-Sulfamoylacetylphenol; 2-Sulfamoylacetylphenol Glucuronide; simvastatin dihydroxy acid form; SN-38; SN38 glucuronide.

Boundary reactions, extracellular space, both ways: sulfate; Spermidine; Sulfinpyrazone; Sulfinpyrazone Glucuronide; Sulfinpyrazone Sulfone; Sulfinpyrazone Sulfone Glucuronide; Sitagliptin; Sitagliptin M3 (Ether Glucuronide Conjugate Of A Hydroxylated Derivative); Sitagliptin M4 (N-Carbomyl Glucuronide Conjugate); Succinate; Sucrose; N-(2-Methyl-3-Chlorophenyl)-Anthranilic Acid; Troglitazone; Troglitazone Glucuronide; Thiamin; L-threonine; thiomethyl-sulphoxide-conjugate-acetaminophen; Thymidine; Tolfenamic Acid; Tolfenamic Acid 1A; Tolfenamic Acid 1B; Tolfenamic Acid 1X; Tolfenamic Acid 2; Tolfenamic Acid 2A; Tolfenamic Acid 3; Tolfenamic Acid 4; N-(2-Hydroxymethyl-3-Chlorophenyl)-Anthranilic Acid; N-(2-Hydroxymethyl-3-Chloro-4-Hydroxyphenyl)-Anthranilic Acid; N-(2-Formyl-3-Chlorophenyl) Anthranilic Acid; N-(2-Methyl-3- Chloro-4-Hydroxyphenyl)-Anthranilic Acid; Tolfenamic Acid M4A; N-(2-Methyl-3-Chloro-5-Hydroxyphenyl)-Anthranilic Acid; Tolfenamic Acid M5A; Tolfenamic Acid M5B; N-(2-Carboxy-3-Chlorophenyl)-Anthranilic Acid; N-(2-Methyl-3-Chloro-4-Metoxyphenyl)-Anthranilic Acid; Telmisartan; Telmisartan Glucuronide; trimethylamine; thiomethyl-conjugate-acetaminophen; Trimethylamine N-oxide; Tolcapone; Tolcapone N-Acetyl Amino Metabolite; Tolcapone N-Acetyl Amino Glucuronide; Tolcapone Amine Derivative; Tolcapone Amine Glucuronide; Tolcapone 3-Beta-D-Glucuronide; Tempol 1-O-Glucuronide And 4-O-Glucoside; Tempol 4-O-Glucoside; Tempol 4-O-Glucuronide; Tempol Hydroxylamine; Trehalose; L-tryptophan; thiomethyl-sulphoxide-acetaminophen-glucuronide; thiosulfate(2-); tetradecanoate (n-C14:0); L-tyrosine; uracil; Uridine; L-valine; Xanthine; xanthosine; aldehydo-D-xylose; Zinc.